SRR9205813.asm1 (Gibbons-Lab/2021_microbiome_course_data): Transport, extracellular
Organism: an organism or community that the file does not name
38 reactions and 29 genes.
The model file names no subsystems; reactions are grouped by the subsystem or pathway that their identifiers have in BiGG, VMH, KEGG or MetaCyc, so a group may be only a fragment of its pathway.

reaction | equation | compartment | EC | gene rule | PMID
L arabinitol transport via passive diffusion | L Arabinitol [extracellular space] <=> L Arabinitol [cytosol] | several | - | - | -
Acetaldehyde reversible transport | Acetaldehyde [extracellular space] <=> Acetaldehyde [cytosol] | several | - | none (spontaneous) | -
Transport of N-Acetyl-L-Glutamate, Diffusion | N-Acetyl-L-glutamate [cytosol] <=> N-Acetyl-L-glutamate [extracellular space] | several | - | - | -
L alanine reversible transport via proton symport | L-Alanine [extracellular space] + H+ [extracellular space] => L-Alanine [cytosol] + H+ [cytosol] | several | - | k141_62_128 | -
Alanine-Sodium symporter | L-Alanine [extracellular space] + Sodium [extracellular space] => L-Alanine [cytosol] + Sodium [cytosol] | several | - | k141_21_88 or k141_38_115 or k141_62_128 | -
L arganine reversible transport via proton symport | L-Arginine [extracellular space] + H+ [extracellular space] => L-Arginine [cytosol] + H+ [cytosol] | several | - | k141_21_88 | -
ARGtiDF | L-Arginine [extracellular space] <=> L-Arginine [cytosol] | several | - | k141_21_88 | -
L-asparagine transport in via sodium symport | L-Asparagine [extracellular space] + Sodium [extracellular space] => L-Asparagine [cytosol] + Sodium [cytosol] | several | - | k141_38_115 | -
Benzoate transport (diffusion) | Benzoate [extracellular space] <=> Benzoate [cytosol] | several | - | none (spontaneous) | -
CAATPS | ATP [cytosol] + 2 Calcium [cytosol] + H2O [cytosol] => ADP [cytosol] + 2 Calcium [extracellular space] + H+ [extracellular space] + Phosphate [cytosol] | several | - | k141_80_15 | -
CO2 transporter via diffusion | CO2 [extracellular space] <=> CO2 [cytosol] | several | - | none (spontaneous) | -
Deoxyribose transport via ABC system | ATP [cytosol] + Deoxyribose [extracellular space] + H2O [cytosol] => ADP [cytosol] + Deoxyribose [cytosol] + H+ [cytosol] + Phosphate [cytosol] | several | - | k141_15_33 | -
D lactate transport via proton symport | H+ [extracellular space] + D-Lactate [extracellular space] => H+ [cytosol] + D-Lactate [cytosol] | several | - | k141_15_56 | -
Iron  II  transport | Fe2+ [extracellular space] => Fe2+ [cytosol] | several | - | k141_0_104 or k141_0_192 or k141_16_57 or k141_38_255 or k141_62_121 | -
Glycoaldehydye reversible transport | Glycolaldehyde [extracellular space] <=> Glycolaldehyde [cytosol] | several | - | - | -
D-glucose transport in via proton symport | D-Glucose [extracellular space] + H+ [extracellular space] => D-Glucose [cytosol] + H+ [cytosol] | several | - | k141_43_6 or k141_73_325 | -
Glycolate transport via diffusion | Glycolate [extracellular space] <=> Glycolate [cytosol] | several | - | - | -
Glycolate transport via proton symport, reversible | Glycolate [extracellular space] + H+ [extracellular space] => Glycolate [cytosol] + H+ [cytosol] | several | - | k141_15_56 | -
Glycine reversible transport via proton symport | Glycine [extracellular space] + H+ [extracellular space] => Glycine [cytosol] + H+ [cytosol] | several | - | k141_62_128 | -
Glycine transport via sodium symport | Glycine [extracellular space] + Sodium [extracellular space] => Glycine [cytosol] + Sodium [cytosol] | several | - | k141_38_115 | -
Guanine transport | Guanine [extracellular space] <=> Guanine [cytosol] | several | - | k141_87_86 | -
H2O transport via diffusion | H2O [extracellular space] <=> H2O [cytosol] | several | - | k141_22_100 (can also be spontaneous) | -
Potassium reversible transport  via proton symport | H+ [extracellular space] + Potassium [extracellular space] => H+ [cytosol] + Potassium [cytosol] | several | - | k141_0_213 or k141_15_48 | -
LYStiDF | L-Lysine [extracellular space] <=> L-Lysine [cytosol] | several | - | k141_21_88 | -
L lactate reversible transport via proton symport | H+ [extracellular space] + L-Lactate [extracellular space] => H+ [cytosol] + L-Lactate [cytosol] | several | - | k141_15_56 | -
D mannose transport in via proton symport | H+ [extracellular space] + D-Mannose [extracellular space] => H+ [cytosol] + D-Mannose [cytosol] | several | - | k141_22_207 or k141_73_625 or k141_80_50 or k141_84_27 | -
Sodium proton antiporter  HNA is 11 | H+ [extracellular space] + Sodium [cytosol] => H+ [cytosol] + Sodium [extracellular space] | several | - | k141_0_111 or k141_0_158 or k141_21_260 or k141_82_22 | -
NO transport (diffusion) | Nitric oxide [extracellular space] <=> Nitric oxide [cytosol] | several | - | - | -
Octadecenoate  n C181  transport in via uniport | Octadecenoate (n-C18:1) [extracellular space] <=> Octadecenoate (n-C18:1) [cytosol] | several | - | - | -
Ornithine transport via diffusion | Ornithine [extracellular space] <=> Ornithine [cytosol] | several | - | k141_21_88 | -
Heme transport | Protoheme [extracellular space] <=> Protoheme [cytosol] | several | - | - | -
L proline reversible transport via proton symport | H+ [extracellular space] + L-Proline [extracellular space] => H+ [cytosol] + L-Proline [cytosol] | several | - | k141_22_100 | -
Spermidine transport in via proton antiport | H+ [extracellular space] + Spermidine [cytosol] => H+ [cytosol] + Spermidine [extracellular space] | several | - | - | -
Succinate transport via proton symport | H+ [extracellular space] + Succinate [extracellular space] => H+ [cytosol] + Succinate [cytosol] | several | - | k141_67_82 | -
Thymine reversible transport via facilated diffusion | Thymine [extracellular space] <=> Thymine [cytosol] | several | - | k141_87_86 | -
Uracil transport via facilated diffusion | Uracil [extracellular space] <=> Uracil [cytosol] | several | - | k141_73_457 or k141_87_86 | -
Urea transport via facilitate diffusion | Urea [extracellular space] <=> Urea [cytosol] | several | - | k141_73_68 | -
D xylose reversible transport | D-Xylose [extracellular space] <=> D-Xylose [cytosol] | several | - | k141_21_249 or k141_73_625 | -

Genes: k141_62_128, k141_21_88, k141_38_115, k141_80_15, k141_15_33, k141_15_56, k141_0_104, k141_0_192, k141_16_57, k141_38_255, k141_62_121, k141_43_6, k141_73_325, k141_87_86, k141_22_100, k141_0_213, k141_15_48, k141_22_207, k141_73_625, k141_80_50, k141_84_27, k141_0_111, k141_0_158, k141_21_260, k141_82_22, k141_67_82, k141_73_457, k141_73_68, k141_21_249